Aminobenzoate degradation - Bordetella holmesii 44057
KEGG pathway bhm00627
Organism: Bordetella holmesii 44057 (Prokaryotes > Bacteria > Betaproteobacteria > Bordetella)
Genes are placed on KEGG's reference pathway by orthology. The organism may not use every step.
Only part of this genome's gene assignments is listed here.
Class: Metabolism > Xenobiotics biodegradation and metabolism

[Reactions]
- Anthranilate => Anthraniloyl-CoA. ATP + Anthranilate + CoA <=> AMP + Diphosphate + Anthraniloyl-CoA (R00982, EC 6.2.1.32). Catalysed by 2-aminobenzoate-CoA ligase: D558_1940.
- Anthraniloyl-CoA => 2-Amino-5-oxocyclohex-1-enecarbonyl-CoA. Anthraniloyl-CoA + Oxygen + 2 NADH + 2 H+ <=> 2-Amino-5-oxocyclohex-1-enecarbonyl-CoA + H2O + 2 NAD+ (R03998, EC 1.14.13.40). Catalysed by anthraniloyl-CoA monooxygenase: D558_1936.
- Anthraniloyl-CoA => 2-Amino-5-oxocyclohex-1-enecarbonyl-CoA. Anthraniloyl-CoA + Oxygen + 2 NADPH + 2 H+ <=> 2-Amino-5-oxocyclohex-1-enecarbonyl-CoA + H2O + 2 NADP+ (R03999, EC 1.14.13.40). Catalysed by anthraniloyl-CoA monooxygenase: D558_1936.
- Benzoyl phosphate => Benzoate. Benzoyl phosphate + H2O <=> Benzoate + Orthophosphate (R01421, EC 3.6.1.7). Catalysed by acylphosphatase: D558_1639.
- Benzoate => Benzoyl-CoA. ATP + Benzoate + CoA <=> AMP + Diphosphate + Benzoyl-CoA (R01422, EC 6.2.1.25). Catalysed by benzoate-CoA ligase: bclA (D558_2001).
- (S)-Mandelate <=> (R)-Mandelate (R03791, EC 5.1.2.2). Catalysed by mandelate racemase: mdlA (D558_0935).
- Phenol => 4-Hydroxybenzoate. 4-Hydroxybenzoate <=> Phenol + CO2 (R01238, EC 4.1.1.61). Catalysed by flavin prenyltransferase: D558_1087.
- Crotonoyl-CoA => (S)-3-Hydroxybutanoyl-CoA. (S)-3-Hydroxybutanoyl-CoA <=> Crotonoyl-CoA + H2O (R03026, EC 4.2.1.17). Catalysed by enoyl-CoA hydratase: D558_1732.
- Benzamide => Benzoate. Benzamide + H2O <=> Benzoate + Ammonia (R05590, EC 3.5.1.4). Catalysed by amidase: D558_1642.
- 2-Pyrone-4,6-dicarboxylate => (1E)-4-Oxobut-1-ene-1,2,4-tricarboxylate. 2-Pyrone-4,6-dicarboxylate + H2O <=> (1E)-4-Oxobut-1-ene-1,2,4-tricarboxylate (R04277, EC 3.1.1.57). Catalysed by 2-pyrone-4,6-dicarboxylate lactonase: D558_0859, D558_3685.
